Path2Models BMID000000140527: Biosynthesis of unsaturated fatty acids
Organism: Corynebacterium glutamicum (strain ATCC 13032 / DSM 20300 / JCM 1318 / LMG 3730 / NCIMB 10025)
8 reactions and 8 genes.
The model assigns no subsystems; reactions are grouped by the KEGG pathway of their KEGG reaction, so a group may be only a fragment of its pathway. Arrows are two-way because the pipeline did not curate directions.

1. R07763 (MNXR192_i), EC 1.1.1.100
   H(+) + 3-Oxostearoyl-[acp] + NADPH <-> 3-Hydroxyoctadecanoyl-[acp] + NADP(+)  (intracellular)
   Genes: CGL_RS01500 [NCgl0281] or CGL_RS03590 [NCgl0689] or CGL_RS04205 [NCgl0802] or CGL_RS12390 [NCgl2409]

2. R07764 (MNXR148_i), EC 4.2.1.134
   H2O + (2E)-Octadecenoyl-[acp] <-> 3-Hydroxyoctadecanoyl-[acp]  (intracellular)
   Genes: CGL_RS04205 [NCgl0802] or CGL_RS12390 [NCgl2409]

3. R07759 (MNXR60504_i), EC 1.1.1.-, 1.1.1.211, 1.1.1.330
   H(+) + 3-oxooctadecanoyl-CoA(4-) + NADPH <-> 3-hydroxyoctadecanoyl-CoA(4-) + NADP(+)  (intracellular)
   Genes: CGL_RS01500 [NCgl0281] or CGL_RS03590 [NCgl0689]

4. R07762 (MNXR36453_i), EC 2.3.1.179, 2.3.1.199, 2.3.1.41
   CO(2) + 3-Oxostearoyl-[acp] + holo-[acyl-carrier protein] <-> carboxyacetyl-[acyl-carrier protein] + palmitoyl-[acyl-carrier protein]  (intracellular)
   Genes: CGL_RS04205 [NCgl0802] or CGL_RS12390 [NCgl2409]

5. R07765 (MNXR1839_i), EC 1.3.1.93
   H(+) + NADH(2-) + (2E)-Octadecenoyl-[acp] <-> Octadecanoyl-[acyl-carrier protein] + NAD(+)  (intracellular)
   Genes: CGL_RS04205 [NCgl0802] or CGL_RS12390 [NCgl2409]

6. Stearoyl-CoA hydrolase (MNXR1990_i), EC 3.1.2.2, 3.1.2.20
   H2O + stearoyl-CoA(4-) <-> H(+) + CoA + stearate  (intracellular)
   Genes: CGL_RS08305 [NCgl1600]

7. Oleoyl-CoA hydrolase (MNXR1991_i), EC 3.1.2.-, 3.1.2.2, 3.1.2.20
   H2O + oleoyl-CoA(4-) <-> H(+) + CoA + oleate  (intracellular)
   Genes: CGL_RS08305 [NCgl1600]

8. Palmitoyl-CoA hydrolase (MNXR1988_i), EC 3.1.2.2, 3.1.2.22
   H2O + palmitoyl-CoA <-> H(+) + palmitate + CoA  (intracellular)
   Genes: CGL_RS08305 [NCgl1600] or CGL_RS01490 [NCgl0279] or CGL_RS02045 [NCgl0388] or CGL_RS11385 [NCgl2216]

Genes: CGL_RS01500, CGL_RS03590, CGL_RS04205, CGL_RS12390, CGL_RS08305, CGL_RS01490, CGL_RS02045, CGL_RS11385